One subsystem of E_rectale_ATCC33656 (cumbof/muODE), a genome-scale metabolic model of an organism or community that the file does not name: 17 reactions and 1 gene.

1. NAD+ phosphohydrolase, EC 3.6.1.23, 3.6.1.9
   H2O + NAD → 2 H+ + AMP + Nicotinamide ribonucleotide  (cytosol)
   Genes: NC_012781_1_2920
   KEGG R00103; MetaNetX MNXR101861

2. FAD nucleotidohydrolase, EC 3.6.1.23, 3.6.1.9
   H2O + FAD → 2 H+ + AMP + FMN  (cytosol)
   Genes: NC_012781_1_2920
   KEGG R00160; MetaNetX MNXR99209

3. UDP-glucose glucophosphohydrolase, EC 3.6.1.23, 3.6.1.9
   H2O + UDP-glucose → 2 H+ + UMP + Glucose-1-phosphate  (cytosol)
   Genes: NC_012781_1_2920
   MetaNetX MNXR105070

4. GTP diphosphohydrolase (diphosphate-forming), EC 3.6.1.23, 3.6.1.9
   H2O + GTP → PPi + 2 H+ + GMP  (cytosol)
   Genes: NC_012781_1_2920
   KEGG R00426; MetaNetX MNXR102052

5. 3'-phosphoadenylyl-sulfate sulfohydrolase, EC 3.6.1.23, 3.6.1.9
   H2O + 3-phosphoadenylylsulfate → 2 H+ + Adenosine 3-5-bisphosphate + Sulfate  (cytosol)
   Genes: NC_012781_1_2920
   KEGG R00507; MetaNetX MNXR102378

6. Uridine triphosphate pyrophosphohydrolase, EC 3.6.1.23, 3.6.1.9
   H2O + UTP → PPi + 2 H+ + UMP  (cytosol)
   Genes: NC_012781_1_2920
   KEGG R00662; MetaNetX MNXR102055

7. Inosine 5'-triphosphate pyrophosphohydrolase, EC 3.6.1.23, 3.6.1.9
   H2O + ITP → PPi + 2 H+ + IMP  (cytosol)
   Genes: NC_012781_1_2920
   KEGG R00720; MetaNetX MNXR102056

8. dCDP nucleotidohydrolase, EC 3.6.1.9, 3.6.1.12, 3.6.1.65
   H2O + dCDP → Phosphate + 2 H+ + dCMP  (cytosol)
   Genes: NC_012781_1_2920
   KEGG R01667; MetaNetX MNXR101930

9. dCTP nucleotidohydrolase, EC 3.6.1.9, 3.6.1.12, 3.6.1.65
   H2O + dCTP → PPi + 2 H+ + dCMP  (cytosol)
   Genes: NC_012781_1_2920
   KEGG R01668; MetaNetX MNXR97203

10. 2'-Deoxyguanosine 5'-triphosphate diphosphohydrolase, EC 3.6.1.23, 3.6.1.9
   H2O + dGTP → PPi + 2 H+ + dGMP  (cytosol)
   Genes: NC_012781_1_2920
   KEGG R01855; MetaNetX MNXR102049

11. dUTP nucleotidohydrolase, EC 3.6.1.23, 3.6.1.9
   H2O + dUTP → PPi + 2 H+ + dUMP  (cytosol)
   Genes: NC_012781_1_2920
   KEGG R02100; MetaNetX MNXR97822

12. XTP pyrophosphohydrolase, EC 3.6.1.23, 3.6.1.9
   H2O + XTP → PPi + 2 H+ + XMP  (cytosol)
   Genes: NC_012781_1_2920
   KEGG R02720; MetaNetX MNXR102051

13. Deamino-NAD+ nucleotidohydrolase, EC 3.6.1.23, 3.6.1.9
   H2O + Deamido-NAD → 2 H+ + AMP + Nicotinate ribonucleotide  (cytosol)
   Genes: NC_012781_1_2920
   KEGG R03004; MetaNetX MNXR97624

14. Dephospho-CoA nucleotidohydrolase, EC 3.6.1.23, 3.6.1.9
   H2O + Dephospho-CoA → 2 H+ + AMP + Phosphopantetheine  (cytosol)
   Genes: NC_012781_1_2920
   KEGG R03036; MetaNetX MNXR97763

15. 2'-Deoxyinosine-5'-triphosphate pyrophosphohydrolase, EC 3.6.1.23, 3.6.1.9
   H2O + dITP → PPi + 2 H+ + dIMP  (cytosol)
   Genes: NC_012781_1_2920
   KEGG R03531; MetaNetX MNXR102050

16. Dinucleotide nucleotidohydrolase, EC 3.6.1.23, 3.6.1.9
   H2O + Dinucleotide → 2 Mononucleotide  (cytosol)
   Genes: NC_012781_1_2920
   KEGG R00056; MetaNetX MNXR106363

17. inosine triphosphate pyrophosphatase, EC 3.6.1.23, 3.6.1.9
   H2O + 6-Thioinosine-5'-triphosphate → PPi + H+ + 6-Thioinosine 5'-monophosphate  (cytosol)
   Genes: NC_012781_1_2920
   KEGG R08243; MetaNetX MNXR111800

Subsystem: pyrimidine deoxyribonucleotides dephosphorylation